Starch and sucrose metabolism in an organism that the file does not name
Subsystem of halo_keggmodel_1 (Halo-GEM), a genome-scale metabolic model of an organism that the file does not name. It holds 22 reactions and 22 genes.

reaction | equation | compartment | EC | gene rule | PMID
sucrose glucohydrolase | H2O + Sucrose <=> D-Glucose + D-Fructose | system | 3.2.1.10, 3.2.1.20, 3.2.1.26, 3.2.1.48 | g3404 or g3411 | -
ATP:D-glucose 6-phosphotransferase | ATP + D-Glucose <=> ADP + D-Glucose 6-phosphate | system | 2.7.1.1, 2.7.1.2 | g3433 | -
alpha-D-glucose 1,6-phosphomutase | D-Glucose 1-phosphate <=> D-Glucose 6-phosphate | system | 5.4.2.2, 5.4.2.5 | g0542 or g2440 | -
beta-D-glucose 1,6-phosphomutase | beta-D-Glucose 1-phosphate <=> D-Glucose 6-phosphate | system | 5.4.2.6 | g3390 or g1974 or g3003 | -
cellobiose:phosphate alpha-D-glucosyltransferase | Orthophosphate + Cellobiose <=> D-Glucose + D-Glucose 1-phosphate | system | 2.4.1.20 | g0894 | -
UDP-glucose glucophosphohydrolase | H2O + UDP-glucose <=> D-Glucose 1-phosphate + UMP | system | 3.6.1.8, 3.6.1.9, 3.6.1.45 | g0271 | -
UTP:alpha-D-glucose-1-phosphate uridylyltransferase | UTP + D-Glucose 1-phosphate <=> Diphosphate + UDP-glucose | system | 2.7.7.9, 2.7.7.64 | g0541 | -
sucrose:phosphate alpha-D-glucosyltransferase | Orthophosphate + Sucrose <=> D-Fructose + D-Glucose 1-phosphate | system | 2.4.1.7 | g0635 | -
ATP:D-fructose 6-phosphotransferase | ATP + D-Fructose => ADP + D-Fructose 6-phosphate | system | 2.7.1.1, 2.7.1.4 | g3431 | -
CTP:alpha-D-glucose-1-phosphate cytidylyltransferase | CTP + D-Glucose 1-phosphate <=> Diphosphate + CDP-glucose | system | 2.7.7.33 | g1352 | -
protein-Npi-phospho-L-histidine:sugar phosphotransferase | Sucrose + Protein N(pi)-phospho-L-histidine => Protein histidine + Sucrose 6-phosphate | system | 2.7.1.211 | g3044 | -
Isomaltose 6-alpha-D-glucanohydrolase | H2O + Isomaltose => D-Glucose + alpha-D-Glucose | system | 3.2.1.10 | g3404 or g3411 | -
1,4-alpha-D-Glucan maltohydrolase | Starch <=> Maltose + Dextrin | system | 3.2.1.1, 3.2.1.2, 3.2.1.133 | g3404 or g3411 | -
Maltose alpha-D-glucosylmutase | Maltose <=> alpha,alpha-Trehalose | system | 5.4.99.16 | g3404 or g3411 | -
rxn11965 | alpha,alpha-Trehalose + Protein N(pi)-phospho-L-histidine => Protein histidine + alpha,alpha'-Trehalose 6-phosphate | system | 2.7.1.201 | g3044 | -
alpha,alpha-Trehalose-6-phosphate phosphoglucohydrolase | H2O + alpha,alpha'-Trehalose 6-phosphate => D-Glucose + D-Glucose 6-phosphate | system | 3.2.1.93, 3.2.1.122 | g3404 or g3411 | -
protein-N(pi)-phosphohistidine:maltose 6'-phosphotransferase | Maltose + Protein N(pi)-phospho-L-histidine => Protein histidine + Maltose 6'-phosphate | system | 2.7.1.208 | g3044 | -
maltose 6'-phosphate phosphohydrolase | H2O + Maltose 6'-phosphate => Orthophosphate + Maltose | system | 3.1.3.90 | g0294 or g1799 or g2220 | -
ATP:alpha-maltose 1-phosphotransferase | ATP + Maltose <=> ADP + alpha-Maltose 1-phosphate | system | 2.7.1.175 | g0087 or g2412 | -
maltodextrin maltohydrolase | H2O + Maltodextrin <=> Maltose | system | 3.2.1.1, 3.2.1.2, 3.2.1.133 | g3404 or g3411 | -
R11260 | Starch => Cyclomaltodextrin | system | 2.4.1.19 | g3412 | -
R11311 | Levan => Levanbiose | system | 3.2.1.65 | g3430 | -